Pyrimidine catabolism in an organism or community that the file does not name
Subsystem of SRR9206025.asm1 (Gibbons-Lab/2021_microbiome_course_data), a genome-scale metabolic model of an organism or community that the file does not name. It holds 3 reactions and 3 genes.
The model file names no subsystems; reactions are grouped by the subsystem or pathway that their identifiers have in BiGG, VMH, KEGG or MetaCyc, so a group may be only a fragment of its pathway.

1. Dihydropyrimidinase (dihydrothymine) (DHPM2), EC 3.5.2.2
   5,6-Dihydrothymine + H2O -> 3-Ureidoisobutyrate + H+  (cytosol)
   Genes: k141_127_127
   Rhea 37335, 37336; MetaNetX MNXR97433

2. Dihydrouracil dehydrogenase (NADP) (DURAD), EC 1.3.1.2
   5,6-dihydrouracil + NADP+ <-> H+ + NADPH + Uracil  (cytosol)
   Genes: k141_72_6 or (k141_107_40 and k141_72_6)
   Rhea 18093, 18094; KEGG R00978; MetaNetX MNXR97814

3. Dihydrothymin dehydrogenase (NADP) (DURAD2), EC 1.3.1.2
   5,6-Dihydrothymine + NADP+ <-> H+ + NADPH + Thymine  (cytosol)
   Genes: k141_72_6 or (k141_107_40 and k141_72_6)
   MetaNetX MNXR97815